Cardiolipin Biosynthesis CL(14:1(9Z)/15:0/18:1(11Z)/20:0) (SMP0097167, PW098190)

Organism: Drosophila melanogaster
Category: Metabolite Pathway / Metabolic

Steps:
1. NADH + Dihydroxyacetone phosphate + Hydrogen Ion => NAD + Glycerol 3-phosphate; catalysed by Glycerol-3-phosphate dehydrogenase [NAD(+)], cytoplasmic (Gpdh)
2. Myristoleoyl-CoA + Glycerol 3-phosphate => Coenzyme A + LPA(14:1(9Z)/0:0); catalysed by BcDNA.GH07066 (mino)
3. Pentadecanoyl-CoA + LPA(14:1(9Z)/0:0) => Coenzyme A + PA(14:1(9Z)/15:0); catalysed by 1-acyl-sn-glycerol-3-phosphate acyltransferase (Agpat1)
4. Transport: PA(14:1(9Z)/15:0) [Mitochondrial Outer Membrane] => PA(14:1(9Z)/15:0) [Mitochondrial Inner Membrane]
5. Cytidine triphosphate + PA(14:1(9Z)/15:0) => CDP-DG(14:1(9Z)/15:0) + Pyrophosphate; catalysed by Phosphatidate cytidylyltransferase (CdsA-RA); EC 2.7.7.41
6. CDP-DG(14:1(9Z)/15:0) + Glycerol 3-phosphate => Cytidine monophosphate + PGP(14:1(9Z)/15:0); catalysed by CDP-diacylglycerol--glycerol-3-phosphate 3-phosphatidyltransferase (PL D); EC 2.7.8.5
7. Water + PGP(14:1(9Z)/15:0) => PG(14:1(9Z)/15:0) + Phosphate; catalysed by Phosphatidylglycerophosphatase and protein-tyrosine phosphatase 1 (PTPMT1)
8. PG(14:1(9Z)/15:0) + CDP-DG(18:1(11Z)/20:0) => Cytidine monophosphate + CL(14:1(9Z)/15:0/18:1(11Z)/20:0); catalysed by Probable cardiolipin synthase (CMP-forming) (CLS)

Linked pathways:
Glycolysis via Dihydroxyacetone phosphate

Proteins:
Phosphatidate cytidylyltransferase (CdsA-RA, B6IDT4); BcDNA.GH07066 (mino, Q9Y137); 1-acyl-sn-glycerol-3-phosphate acyltransferase (Agpat1, Q9VYJ4); Glycerol-3-phosphate dehydrogenase [NAD(+)], cytoplasmic (Gpdh, Q9VML0); CDP-diacylglycerol--glycerol-3-phosphate 3-phosphatidyltransferase (PL D, Q9VE36); Phosphatidylglycerophosphatase and protein-tyrosine phosphatase 1 (PTPMT1, Q9VCI6); Probable cardiolipin synthase (CMP-forming) (CLS, Q9VBN4)

Metabolites:
CDP-DG(14:1(9Z)/15:0); CDP-DG(18:1(11Z)/20:0); CL(14:1(9Z)/15:0/18:1(11Z)/20:0); Coenzyme A; Cytidine monophosphate; Cytidine triphosphate; Dihydroxyacetone phosphate; Glycerol 3-phosphate; Hydrogen Ion; LPA(14:1(9Z)/0:0); Myristoleoyl-CoA; NAD; NADH; PA(14:1(9Z)/15:0); PG(14:1(9Z)/15:0); PGP(14:1(9Z)/15:0); Pentadecanoyl-CoA; Phosphate; Pyrophosphate; Water

Summary:
Cardiolipin (CL) is an important component of the inner mitochondrial membrane where it constitutes about 20% of the total lipid composition. It is essential for the optimal function of numerous enzymes that are involved in mitochondrial energy metabolism (Wikipedia). Cardiolipin biosynthesis occurs mainly in the mitochondria, but there also exists an alternative synthesis route for CDP-diacylglycerol that takes place in the endoplasmic reticulum. This second route may supplement this pathway. All membrane-localized enzymes are coloured dark green in the image. First, dihydroxyacetone phosphate (or glycerone phosphate) from glycolysis is used by the cytosolic enzyme glycerol-3-phosphate dehydrogenase [NAD(+)] to synthesize sn-glycerol 3-phosphate. Second, the mitochondrial outer membrane enzyme glycerol-3-phosphate acyltransferase esterifies an acyl-group to the sn-1 position of sn-glycerol 3-phosphate to form 1-acyl-sn-glycerol 3-phosphate (lysophosphatidic acid or LPA). Third, the enzyme 1-acyl-sn-glycerol-3-phosphate acyltransferase converts LPA into phosphatidic acid (PA or 1,2-diacyl-sn-glycerol 3-phosphate) by esterifying an acyl-group to the sn-2 position of the glycerol backbone. PA is then transferred to the inner mitochondrial membrane to continue cardiolipin synthesis. Fourth, magnesium-dependent phosphatidate cytidylyltransferase catalyzes the conversion of PA into CDP-diacylglycerol. Fifth, CDP-diacylglycerol--glycerol-3-phosphate 3-phosphatidyltransferase synthesizes phosphatidylglycerophosphate (PGP). Sixth, phosphatidylglycerophosphatase and protein-tyrosine phosphatase dephosphorylates PGP to form phosphatidylglycerol (PG). Last, cardiolipin synthase catalyzes the synthesis of cardiolipin by transferring a phosphatidyl group from a second CDP-diacylglycerol to PG. It requires a divalent metal cation cofactor.

References:
PMID 21676256, PMID 22409430, PMID 21985965, PMID 10731132, PMID 12537568, PMID 12537572